Methionine and cysteine metabolism in Streptococcus sanguinis SK408
Subsystem of AGORA2 Streptococcus sanguinis SK408, a genome-scale metabolic model of Streptococcus sanguinis SK408, version 2.01. It holds 25 reactions and 33 genes.

- O-Acetyl-L-homoserine + Reduced thioredoxin + thiosulfate(2-) ⇌ Acetate + H+ + L-homocysteine + Sulfite + Oxidized thioredoxin in the cytosol. O-Acetyl-L-homoserine acetate-lyase (EC 2.5.1.49), encoded by WP_002917444.1 or HMPREF9391_RS06700.
- O-Acetyl-L-serine + Reduced thioredoxin + thiosulfate(2-) ⇌ Acetate + L-cysteine + H+ + Sulfite + Oxidized thioredoxin in the cytosol. cysteine synthase (Thiosulfate) (EC 2.5.1.47), encoded by HMPREF9391_RS02045.
- L-cysteine + H2O → Hydrogen sulfide + Ammonium + Pyruvate in the cytosol. Cysteine Desulfhydrase (EC 4.4.1.1), encoded by HMPREF9391_RS09680.
- O-Acetyl-L-homoserine + Hydrogen sulfide → Acetate + H+ + L-homocysteine in the cytosol. O-acetylhomoserine (thiol)-lyase (EC 2.5.1.49), encoded by 888818.3.982.peg.
- S-Adenosyl-L-homocysteine + H2O ⇌ Adenosine + L-homocysteine in the cytosol. Adenosylhomocysteinase (EC 3.3.1.1), encoded by HMPREF9391_RS05450 or WP_002903943.1 or DQM63_RS02845 [WP_002901022.1].
- L-homocysteine + L-serine → L-cystathionine + H2O in the cytosol. Cystathionine Beta-Synthase (EC 4.2.1.22), encoded by 888818.3.1391_5.peg.
- L-cystathionine + H2O → L-homocysteine + Ammonium + Pyruvate in the cytosol. cystathionine b-lyase (EC 4.4.1.8), encoded by 888818.3.362_18.peg.
- S-Adenosyl-L-methionine + L-homocysteine → S-Adenosyl-L-homocysteine + H+ + L-methionine in the cytosol. homocysteine S-methyltransferase (EC 2.1.1.10), encoded by 888818.3.754.peg.
- 5 Methyltetrahydropteroyltri L glutamate + S-Adenosyl-L-homocysteine + H+ ⇌ S-Adenosyl-L-methionine + Tetrahydropteroyltri L glutamate in the cytosol. Methyltransferase (EC 2.1.1.-), encoded by HMPREF9391_RS06975 or HMPREF9391_RS01475.
- 3 S-Adenosyl-L-methionine ⇌ 3 5-Methylthioadenosine + 4 H+ + Nicotianamine in the cytosol. S-adenosyl-L-methionine:S-adenosyl-L-methionine 3-amino-3-carboxypropyltransferase, encoded by HMPREF9391_RS02045.
- S-Adenosyl-L-homocysteine + H2O ⇌ Adenine + S-Ribosyl-L-homocysteine in the cytosol. S-adenosylhomocysteine nucleosidase reversible (EC 3.2.2.9), encoded by HMPREF9391_RS10635 and HMPREF9391_RS10635.
- S-Ribosyl-L-homocysteine → 4,5-dihydroxy-2,3-pentanedione + L-homocysteine in the cytosol. S-ribosylhomocysteine cleavage enzyme (EC 4.4.1.21), encoded by WP_002905191.1 or HMPREF9391_RS01975.
- L-homocysteine + S-Methyl-L-methionine → H+ + 2 L-methionine in the cytosol. Homocysteine Methyltransferase (EC 2.1.1.10), encoded by WP_002917304.1 or HMPREF9391_RS07800.
- ATP + H2O + L-methionine → S-Adenosyl-L-methionine + phosphate + Diphosphate in the cytosol. Methionine Adenosyltransferase (EC 2.5.1.6), encoded by HMPREF9391_RS09980.
- L-Methionine Sulfoxide + Reduced thioredoxin ⇌ H2O + L-methionine + Oxidized thioredoxin in the cytosol. L-methionine-S-oxide reductase, reversible (EC 1.8.4.13, 1.8.4.14), encoded by HMPREF9391_RS08205 or HMPREF9391_RS01290.
- 5 Methyltetrahydropteroyltri L glutamate + L-homocysteine → L-methionine + Tetrahydropteroyltri L glutamate in the cytosol. 5 methyltetrahydropteroyltriglutamate homocysteine S methyltransferase (EC 2.1.1.14), encoded by 888818.3.1508_18.peg.
- 3-Sulfolactate ⇌ H+ + Pyruvate + Sulfite in the cytosol. 3-sulfolactate bisulfite-lyase, encoded by WP_002918125.1 or gloA [WP_002895748.1] or HMPREF9391_RS07185.
- L-cysteine + O-Succinyl-L-homoserine ⇌ L-cystathionine + H+ + Succinate in the cytosol. O-succinylhomoserine lyase reversible (EC 4.2.99.9), encoded by WP_032908097.1 or HMPREF9391_RS11010.
- O-Acetyl-L-serine + Hydrogen sulfide → Acetate + L-cysteine + H+ in the cytosol. cysteine synthase (EC 2.5.1.47), encoded by 888818.3.1391_5.peg.
- O-Acetyl-L-homoserine + L-cysteine → Acetate + L-cystathionine + H+ in the cytosol. O-Acetyl-L-homoserine succinate-lyase (adding cysteine) (EC 2.5.1.48), encoded by 888818.3.87.peg.
- Hydrogen sulfide + O-Succinyl-L-homoserine → H+ + L-homocysteine + Succinate in the cytosol. O-succinylhomoserine lyase (H2S), irreversible (EC 4.2.99.9), encoded by HMPREF9391_RS06700.
- L-homoserine + Succinyl-CoA → CoA + O-Succinyl-L-homoserine in the cytosol. homoserine O-succinyltransferase (EC 2.3.1.46), encoded by 888818.3.384.peg.
- H2O + O-Succinyl-L-homoserine → 2-Oxobutanoate + H+ + Ammonium + Succinate in the cytosol. O-succinylhomoserine lyase (elimination), encoded by WP_032908097.1 or HMPREF9391_RS11010.
- Acetyl-CoA + L-serine → O-Acetyl-L-serine + CoA in the cytosol. Serine acetyltransferase (EC 2.3.1.30), encoded by 888818.3.1902_1.peg or 888818.3.2018_3.peg.
- L-serine → Ammonium + Pyruvate in the cytosol. L-Serine Ammonia-Lyase Ec:4.3.1.17, encoded by HMPREF9391_RS02270 and HMPREF9391_RS02265.